Path2Models BMID000000140490: Sesquiterpenoid and triterpenoid biosynthesis
Organism: Rhodospirillum photometricum DSM 122
2 reactions and 1 gene.
The model assigns no subsystems; reactions are grouped by the KEGG pathway of their KEGG reaction, so a group may be only a fragment of its pathway. Arrows are two-way because the pipeline did not curate directions.

reaction | equation | compartment | EC | gene rule | PMID
MNXR7569_i: squalene mutase (cyclizing) | squalene <-> hop-22(29)-ene | intracellular | 5.4.99.17 | RSPPHO_00431 | -
MNXR7570_i: squalene mutase (cyclizing) | H2O + squalene <-> hopan-22-ol | intracellular | 4.2.1.129, 5.4.99.17 | RSPPHO_00431 | -